Organism: Mus musculus
Category: Metabolic
Propagated by homology from PW038662

Summary:
A triglyceride (TG, triacylglycerol, TAG, or triacylglyceride) is an ester derived from glycerol and three fatty acids. Triglycerides are the main constituents of body fat in humans and other animals, as well as vegetable fat. They are also present in the blood to enable the bidirectional transference of adipose fat and blood glucose from the liver, and are a major component of human skin oils. (Wikipedia) De novo biosynthesis of triglycerides is also known as the phosphatidic acid pathway, and it is mainly associated with the liver and adipose tissue. All membrane-localized enzymes are coloured dark green in the image. First, dihydroxyacetone phosphate (or glycerone phosphate) from glycolysis is used by the cytosolic enzyme glycerol-3-phosphate dehydrogenase [NAD(+)] to synthesize sn-glycerol 3-phosphate. Second, the mitochondrial outer membrane enzyme glycerol-3-phosphate acyltransferase esterifies an acyl-group to the sn-1 position of sn-glycerol 3-phosphate to form 1-acyl-sn-glycerol 3-phosphate (lysophosphatidic acid or LPA). The next three steps are localized to the endoplasmic reticulum membrane. The enzyme 1-acyl-sn-glycerol-3-phosphate acyltransferase converts LPA into phosphatidic acid (1,2-diacyl-sn-glycerol 3-phosphate) by esterifying an acyl-group to the sn-2 position of the glycerol backbone. Next, magnesium-dependent phosphatidate phosphatase catalyzes the conversion of phosphatidic acid into diacylglycerol. Last, the enzyme diacylglycerol O-acyltransferase synthesizes triacylglycerol from diacylglycerol and a fatty acyl-CoA.

Reactions among these elements:
1. Dihydroxyacetone phosphate + NADH => Glycerol 3-phosphate + NAD; catalysed by Glycerol-3-phosphate dehydrogenase [NAD(+)], cytoplasmic (Gpd1)
2. Octanoyl-CoA + Glycerol 3-phosphate => Coenzyme A + LysoPA(8:0/0:0); catalysed by Glycerol-3-phosphate acyltransferase (Gpam)
3. LysoPA(8:0/0:0) + Isoeicosanoyl-CoA => Coenzyme A + PA(8:0/i-20:0); catalysed by 1-Acyl-sn-glycerol-3-phosphate acyltransferase (Agpat2)
4. PA(8:0/i-20:0) + Water => DG(8:0/i-20:0/0:0) + Phosphate; catalysed by Phosphatidate phosphatase (Lpin1)
5. DG(8:0/i-20:0/0:0) + Heneicosanoyl-CoA => TG(8:0/i-20:0/21:0) + Coenzyme A; catalysed by Diacylglycerol O-acyltransferase

Proteins:
Glycerol-3-phosphate dehydrogenase [NAD(+)], cytoplasmic (Gpd1, P13707)

Metabolites:
Coenzyme A; DG(8:0/i-20:0/0:0); Dihydroxyacetone phosphate; Glycerol 3-phosphate; Heneicosanoyl-CoA; Hydrogen Ion; Isoeicosanoyl-CoA; LysoPA(8:0/0:0); NAD; NADH; Octanoyl-CoA; PA(8:0/i-20:0); Phosphate; TG(8:0/i-20:0/21:0); Water

Pathway: De Novo Triacylglycerol Biosynthesis TG(8:0/i-20:0/21:0) (PW147727)